Cell Envelope Biosynthesis in Bacteroides thetaiotaomicron VPI-5482
Subsystem of Model Exported from COBRA Toolbox (danielriosgarza/hungerGamesModel), a genome-scale metabolic model of Bacteroides thetaiotaomicron VPI-5482. It holds 138 reactions and 36 genes.

1. 3-oxoacyl-[acyl-carrier-protein] reductase (n-C4:0), EC 1.1.1.100
   H+ + NADPH + Acetoacetyl-ACP <-> NADP+ + (3R)-3-Hydroxyacyl-[acyl-carrier protein]  (cytoplasm)
   Genes: BT_0972 or BT_2380

2. 3-hydroxyacyl-[acyl-carrier-protein] dehydratase (n-C4:0), EC 4.2.1.61
   (3R)-3-Hydroxyacyl-[acyl-carrier protein] -> H2O + But-2-enoyl-[acyl-carrier protein]  (cytoplasm)
   Genes: BT_4206

3. enoyl-[acyl-carrier-protein] reductase (NADH) (n-C4:0), EC 1.3.1.9
   H+ + But-2-enoyl-[acyl-carrier protein] + NADH -> Butyryl-ACP (n-C4:0ACP) + NAD+  (cytoplasm)
   Genes: BT_4188

4. 3-oxoacyl-[acyl-carrier-protein] synthase (n-C6:0), EC 2.3.1.41
   H+ + Malonyl-[acyl-carrier protein] + Butyryl-ACP (n-C4:0ACP) -> acyl carrier protein + 3-Oxohexanoyl-[acyl-carrier protein] + CO2  (cytoplasm)
   Genes: (BT_0122 and BT_3358) or (BT_3358 and BT_3834)

5. 3-oxoacyl-[acyl-carrier-protein] reductase (n-C6:0), EC 1.1.1.100
   H+ + NADPH + 3-Oxohexanoyl-[acyl-carrier protein] <-> NADP+ + (R)-3-Hydroxyhexanoyl-[acyl-carrier protein]  (cytoplasm)
   Genes: BT_0972 or BT_2380

6. 3-hydroxyacyl-[acyl-carrier-protein] dehydratase (n-C6:0), EC 4.2.1.61
   (R)-3-Hydroxyhexanoyl-[acyl-carrier protein] -> H2O + trans-Hex-2-enoyl-[acyl-carrier protein]  (cytoplasm)
   Genes: BT_4206

7. enoyl-[acyl-carrier-protein] reductase (NADH) (n-C6:0), EC 1.3.1.9
   H+ + trans-Hex-2-enoyl-[acyl-carrier protein] + NADH -> Hexanoyl-ACP (n-C6:0ACP) + NAD+  (cytoplasm)
   Genes: BT_4188

8. 3-oxoacyl-[acyl-carrier-protein] synthase (n-C8:0), EC 2.3.1.41
   H+ + Malonyl-[acyl-carrier protein] + Hexanoyl-ACP (n-C6:0ACP) -> acyl carrier protein + 3-Oxooctanoyl-[acyl-carrier protein] + CO2  (cytoplasm)
   Genes: (BT_0122 and BT_3358) or (BT_3358 and BT_3834)

9. 3-oxoacyl-[acyl-carrier-protein] reductase (n-C8:0), EC 1.1.1.100
   H+ + NADPH + 3-Oxooctanoyl-[acyl-carrier protein] <-> NADP+ + (R)-3-Hydroxyoctanoyl-[acyl-carrier protein]  (cytoplasm)
   Genes: BT_0972 or BT_2380

10. 3-hydroxyacyl-[acyl-carrier-protein] dehydratase (n-C8:0), EC 4.2.1.61
   (R)-3-Hydroxyoctanoyl-[acyl-carrier protein] -> H2O + trans-Oct-2-enoyl-[acyl-carrier protein]  (cytoplasm)
   Genes: BT_4206

11. enoyl-[acyl-carrier-protein] reductase (NADH) (n-C8:0), EC 1.3.1.9
   H+ + trans-Oct-2-enoyl-[acyl-carrier protein] + NADH -> Octanoyl-ACP (n-C8:0ACP) + NAD+  (cytoplasm)
   Genes: BT_4188

12. 3-oxoacyl-[acyl-carrier-protein] synthase (n-C10:0), EC 2.3.1.41
   H+ + Malonyl-[acyl-carrier protein] + Octanoyl-ACP (n-C8:0ACP) -> acyl carrier protein + 3-Oxodecanoyl-[acyl-carrier protein] + CO2  (cytoplasm)
   Genes: (BT_0122 and BT_3358) or (BT_3358 and BT_3834)

13. 3-oxoacyl-[acyl-carrier-protein] reductase (n-C10:0), EC 1.1.1.100
   H+ + NADPH + 3-Oxodecanoyl-[acyl-carrier protein] <-> NADP+ + (R)-3-Hydroxydecanoyl-[acyl-carrier protein]  (cytoplasm)
   Genes: BT_0972 or BT_2380

14. 3-hydroxyacyl-[acyl-carrier-protein] dehydratase (n-C10:0), EC 4.2.1.61
   (R)-3-Hydroxydecanoyl-[acyl-carrier protein] -> H2O + trans-Dec-2-enoyl-[acyl-carrier protein]  (cytoplasm)
   Genes: BT_4206

15. enoyl-[acyl-carrier-protein] reductase (NADH) (n-C10:0), EC 1.3.1.9
   H+ + trans-Dec-2-enoyl-[acyl-carrier protein] + NADH -> Decanoyl-ACP (n-C10:0ACP) + NAD+  (cytoplasm)
   Genes: BT_4188

16. 3-oxoacyl-[acyl-carrier-protein] synthase (n-C12:0), EC 2.3.1.41
   H+ + Malonyl-[acyl-carrier protein] + Decanoyl-ACP (n-C10:0ACP) -> acyl carrier protein + 3-Oxododecanoyl-[acyl-carrier protein] + CO2  (cytoplasm)
   Genes: (BT_0122 and BT_3358) or (BT_3358 and BT_3834)

17. 3-oxoacyl-[acyl-carrier-protein] reductase (n-C12:0), EC 1.1.1.100
   H+ + NADPH + 3-Oxododecanoyl-[acyl-carrier protein] <-> NADP+ + (R)-3-Hydroxydodecanoyl-[acyl-carrier protein]  (cytoplasm)
   Genes: BT_0972 or BT_2380

18. 3-hydroxyacyl-[acyl-carrier-protein] dehydratase (n-C12:0), EC 4.2.1.61
   (R)-3-Hydroxydodecanoyl-[acyl-carrier protein] -> H2O + trans-Dodec-2-enoyl-[acyl-carrier protein]  (cytoplasm)
   Genes: BT_4206

19. enoyl-[acyl-carrier-protein] reductase (NADH) (n-C12:0), EC 1.3.1.9
   H+ + trans-Dodec-2-enoyl-[acyl-carrier protein] + NADH -> Dodecanoyl-ACP (n-C12:0ACP) + NAD+  (cytoplasm)
   Genes: BT_4188

20. 3-oxoacyl-[acyl-carrier-protein] synthase (n-C14:0), EC 2.3.1.41
   H+ + Malonyl-[acyl-carrier protein] + Dodecanoyl-ACP (n-C12:0ACP) -> acyl carrier protein + 3-Oxotetradecanoyl-[acyl-carrier protein] + CO2  (cytoplasm)
   Genes: (BT_0122 and BT_3358) or (BT_3358 and BT_3834)

21. 3-oxoacyl-[acyl-carrier-protein] reductase (n-C14:0), EC 1.1.1.100
   H+ + NADPH + 3-Oxotetradecanoyl-[acyl-carrier protein] <-> NADP+ + (R)-3-Hydroxytetradecanoyl-[acyl-carrier protein]  (cytoplasm)
   Genes: BT_0972 or BT_2380

22. 3-hydroxyacyl-[acyl-carrier-protein] dehydratase (n-C14:0), EC 4.2.1.61
   (R)-3-Hydroxytetradecanoyl-[acyl-carrier protein] -> H2O + trans-Tetradec-2-enoyl-[acyl-carrier protein]  (cytoplasm)
   Genes: BT_4206

23. enoyl-[acyl-carrier-protein] reductase (NADH) (n-C14:0), EC 1.3.1.9
   H+ + trans-Tetradec-2-enoyl-[acyl-carrier protein] + NADH -> Myristoyl-ACP (n-C14:0ACP) + NAD+  (cytoplasm)
   Genes: BT_4188

24. 3-oxoacyl-[acyl-carrier-protein] synthase (n-C16:0), EC 2.3.1.41
   H+ + Malonyl-[acyl-carrier protein] + Myristoyl-ACP (n-C14:0ACP) -> acyl carrier protein + 3-Oxohexadecanoyl-[acyl-carrier protein] + CO2  (cytoplasm)
   Genes: (BT_0122 and BT_3358) or (BT_3358 and BT_3834)

25. 3-oxoacyl-[acyl-carrier-protein] reductase (n-C16:0), EC 1.1.1.100
   H+ + NADPH + 3-Oxohexadecanoyl-[acyl-carrier protein] <-> NADP+ + R-3-hydroxypalmitoyl-[acyl-carrier protein]  (cytoplasm)
   Genes: BT_0972 or BT_2380

26. 3-hydroxyacyl-[acyl-carrier-protein] dehydratase (n-C16:0), EC 4.2.1.61
   R-3-hydroxypalmitoyl-[acyl-carrier protein] -> H2O + trans-Hexadec-2-enoyl-[acyl-carrier protein]  (cytoplasm)
   Genes: BT_4206

27. enoyl-[acyl-carrier-protein] reductase (NADH) (n-C16:0), EC 1.3.1.9
   H+ + trans-Hexadec-2-enoyl-[acyl-carrier protein] + NADH -> Palmitoyl-ACP (n-C16:0ACP) + NAD+  (cytoplasm)
   Genes: BT_4188

28. 3-oxoacyl-[acyl-carrier-protein] synthase (n-C18:0), EC 2.3.1.41
   H+ + Malonyl-[acyl-carrier protein] + Palmitoyl-ACP (n-C16:0ACP) -> acyl carrier protein + 3-Oxooctadecanoyl-[acyl-carrier protein] + CO2  (cytoplasm)
   Genes: (BT_0122 and BT_3358) or (BT_3358 and BT_3834)

29. 3-oxoacyl-[acyl-carrier-protein] reductase (n-C18:0), EC 1.1.1.100
   H+ + NADPH + 3-Oxooctadecanoyl-[acyl-carrier protein] <-> NADP+ + (R)-3-Hydroxyoctadecanoyl-[acyl-carrier protein]  (cytoplasm)
   Genes: BT_0972 or BT_2380

30. 3-hydroxyacyl-[acyl-carrier-protein] dehydratase (n-C18:0), EC 4.2.1.61
   (R)-3-Hydroxyoctadecanoyl-[acyl-carrier protein] -> H2O + trans-octadec-2-enoyl-[acyl-carrier protein]  (cytoplasm)
   Genes: BT_4206

31. enoyl-[acyl-carrier-protein] reductase (NADH) (n-C18:0), EC 1.3.1.9
   H+ + trans-octadec-2-enoyl-[acyl-carrier protein] + NADH -> NAD+ + Octadecanoyl-ACP (n-C18:0ACP)  (cytoplasm)
   Genes: BT_4188

32. trans-2-decenoyl-ACP isomerase
   trans-Dec-2-enoyl-[acyl-carrier protein] <-> cis-dec-3-enoyl-[acyl-carrier protein] (n-C10:1)  (cytoplasm)

33. 3-oxoacyl-[acyl-carrier-protein] synthase (n-C12:1), EC 2.3.1.41
   H+ + Malonyl-[acyl-carrier protein] + cis-dec-3-enoyl-[acyl-carrier protein] (n-C10:1) -> acyl carrier protein + 3-oxo-cis-dodec-5-enoyl-[acyl-carrier protein] + CO2  (cytoplasm)
   Genes: (BT_0122 and BT_3358) or (BT_3358 and BT_3834)

34. 3-oxoacyl-[acyl-carrier-protein] reductase (n-C12:1), EC 1.1.1.100
   H+ + NADPH + 3-oxo-cis-dodec-5-enoyl-[acyl-carrier protein] -> NADP+ + (R)-3-hydroxy-cis-dodec-5-enoyl-[acyl-carrier protein]  (cytoplasm)
   Genes: BT_0972 or BT_2380

35. 3-hydroxyacyl-[acyl-carrier-protein] dehydratase (n-C12:1), EC 4.2.1.61
   (R)-3-hydroxy-cis-dodec-5-enoyl-[acyl-carrier protein] -> H2O + trans-3-cis-5-dodecenoyl-[acyl-carrier protein]  (cytoplasm)
   Genes: BT_4206

36. enoyl-[acyl-carrier-protein] reductase (NADH) (n-C12:1), EC 1.3.1.9
   H+ + trans-3-cis-5-dodecenoyl-[acyl-carrier protein] + NADH -> cis-dodec-5-enoyl-[acyl-carrier protein] (n-C12:1) + NAD+  (cytoplasm)
   Genes: BT_4188

37. 3-oxoacyl-[acyl-carrier-protein] synthase (n-C14:1), EC 2.3.1.41
   H+ + Malonyl-[acyl-carrier protein] + cis-dodec-5-enoyl-[acyl-carrier protein] (n-C12:1) -> acyl carrier protein + 3-oxo-cis-myristol-7-eoyl-[acyl-carrier protein] + CO2  (cytoplasm)
   Genes: (BT_0122 and BT_3358) or (BT_3358 and BT_3834)

38. 3-oxoacyl-[acyl-carrier-protein] reductase (n-C14:1), EC 1.1.1.100
   H+ + NADPH + 3-oxo-cis-myristol-7-eoyl-[acyl-carrier protein] -> NADP+ + (R)-3-hydroxy-cis-myristol-7-eoyl-[acyl-carrier protein]  (cytoplasm)
   Genes: BT_0972 or BT_2380

39. 3-hydroxyacyl-[acyl-carrier-protein] dehydratase (n-C14:1), EC 4.2.1.61
   (R)-3-hydroxy-cis-myristol-7-eoyl-[acyl-carrier protein] -> H2O + trans-3-cis-7-myristoleoyl-[acyl-carrier protein]  (cytoplasm)
   Genes: BT_4206

40. enoyl-[acyl-carrier-protein] reductase (NADH) (n-C14:1), EC 1.3.1.9
   H+ + trans-3-cis-7-myristoleoyl-[acyl-carrier protein] + NADH -> cis-tetradec-7-enoyl-[acyl-carrier protein] (n-C14:1) + NAD+  (cytoplasm)
   Genes: BT_4188

41. 3-oxoacyl-[acyl-carrier-protein] synthase (n-C16:1), EC 2.3.1.41
   H+ + Malonyl-[acyl-carrier protein] + cis-tetradec-7-enoyl-[acyl-carrier protein] (n-C14:1) -> acyl carrier protein + 3-oxo-cis-palm-9-eoyl-[acyl-carrier protein] + CO2  (cytoplasm)
   Genes: (BT_0122 and BT_3358) or (BT_3358 and BT_3834)

42. 3-oxoacyl-[acyl-carrier-protein] reductase (n-C16:1), EC 1.1.1.100
   H+ + NADPH + 3-oxo-cis-palm-9-eoyl-[acyl-carrier protein] -> NADP+ + (R)-3-hydroxy-cis-palm-9-eoyl-[acyl-carrier protein]  (cytoplasm)
   Genes: BT_0972 or BT_2380

43. 3-hydroxyacyl-[acyl-carrier-protein] dehydratase (n-C16:1), EC 4.2.1.61
   (R)-3-hydroxy-cis-palm-9-eoyl-[acyl-carrier protein] -> H2O + trans-3-cis-9-palmitoleoyl-[acyl-carrier protein]  (cytoplasm)
   Genes: BT_4206

44. enoyl-[acyl-carrier-protein] reductase (NADH) (n-C16:1), EC 1.3.1.9
   H+ + trans-3-cis-9-palmitoleoyl-[acyl-carrier protein] + NADH -> cis-hexadec-9-enoyl-[acyl-carrier protein] (n-C16:1) + NAD+  (cytoplasm)
   Genes: BT_4188

45. 3-oxoacyl-[acyl-carrier-protein] synthase (n-C18:1), EC 2.3.1.41
   H+ + Malonyl-[acyl-carrier protein] + cis-hexadec-9-enoyl-[acyl-carrier protein] (n-C16:1) -> acyl carrier protein + 3-oxo-cis-vacc-11-enoyl-[acyl-carrier protein] + CO2  (cytoplasm)
   Genes: (BT_0122 and BT_3358) or (BT_3358 and BT_3834)

46. 3-oxoacyl-[acyl-carrier-protein] reductase (n-C18:1), EC 1.1.1.100
   H+ + NADPH + 3-oxo-cis-vacc-11-enoyl-[acyl-carrier protein] -> NADP+ + (R)-3-hydroxy-cis-vacc-11-enoyl-[acyl-carrier protein]  (cytoplasm)
   Genes: BT_0972 or BT_2380

47. 3-hydroxyacyl-[acyl-carrier-protein] dehydratase (n-C18:1), EC 4.2.1.61
   (R)-3-hydroxy-cis-vacc-11-enoyl-[acyl-carrier protein] -> H2O + trans-3-cis-11-vacceoyl-[acyl-carrier protein]  (cytoplasm)
   Genes: BT_4206

48. enoyl-[acyl-carrier-protein] reductase (NADH) (n-C18:1), EC 1.3.1.9
   H+ + trans-3-cis-11-vacceoyl-[acyl-carrier protein] + NADH -> NAD+ + cis-octadec-11-enoyl-[acyl-carrier protein] (n-C18:1)  (cytoplasm)
   Genes: BT_4188

49. 2-methylpropionyl-ACPmalonyl-[acyl-carrier-protein] C-acyltransferase (decarboxylating), EC 2.3.1.41
   H+ + Malonyl-[acyl-carrier protein] + 2-methylpropionyl-ACP,isobutyryl-ACP -> acyl carrier protein + 4-methyl-3-oxo-pentanoyl-ACP + CO2  (cytoplasm)
   Genes: (BT_0122 and BT_3358) or (BT_3358 and BT_3834)

50. 4-methyl-3-oxo-pentanoyl-ACPNADP+ oxidoreductase, EC 1.1.1.100
   H+ + NADPH + 4-methyl-3-oxo-pentanoyl-ACP <-> NADP+ + 4-methyl-3-hydroxy-pentanoyl-ACP  (cytoplasm)
   Genes: BT_0972 or BT_2380

51. 4-methyl-3-hydroxy-pentanoyl-ACP hydro-lyase, EC 4.2.1.61
   4-methyl-3-hydroxy-pentanoyl-ACP -> H2O + 4-methyl-trans-pent-2-enoyl-ACP  (cytoplasm)
   Genes: BT_4206

52. 4-methyl-trans-pent-2-enoyl-ACPNAD+ oxidoreductase (A-specific), EC 1.3.1.9
   H+ + 4-methyl-trans-pent-2-enoyl-ACP + NADH -> 4-methyl-pentanoyl-ACP + NAD+  (cytoplasm)
   Genes: BT_4188

53. 4-methyl-pentanoyl-ACPmalonyl-[acyl-carrier-protein] C-acyltransferase (decarboxylating), EC 2.3.1.41
   H+ + Malonyl-[acyl-carrier protein] + 4-methyl-pentanoyl-ACP -> acyl carrier protein + 6-methyl-3-oxo-heptanoyl-ACP + CO2  (cytoplasm)
   Genes: (BT_0122 and BT_3358) or (BT_3358 and BT_3834)

54. 6-methyl-3-oxo-heptanoyl-ACPNADP+ oxidoreductase, EC 1.1.1.100
   H+ + NADPH + 6-methyl-3-oxo-heptanoyl-ACP <-> NADP+ + 6-methyl-3-hydroxy-heptanoyl-ACP  (cytoplasm)
   Genes: BT_0972 or BT_2380

55. 6-methyl-3-hydroxy-heptanoyl-ACP hydro-lyase, EC 4.2.1.61
   6-methyl-3-hydroxy-heptanoyl-ACP -> H2O + 6-methyl-trans-hept-2-enoyl-ACP  (cytoplasm)
   Genes: BT_4206

56. 6-methyl-trans-hept-2-enoyl-ACPNAD+ oxidoreductase (A-specific), EC 1.3.1.9
   H+ + 6-methyl-trans-hept-2-enoyl-ACP + NADH -> 6-methyl-heptanoyl-ACP + NAD+  (cytoplasm)
   Genes: BT_4188

57. 6-methyl-heptanoyl-ACPmalonyl-[acyl-carrier-protein] C-acyltransferase (decarboxylating), EC 2.3.1.41
   H+ + Malonyl-[acyl-carrier protein] + 6-methyl-heptanoyl-ACP -> acyl carrier protein + 8-methyl-3-oxo-nonanoyl-ACP + CO2  (cytoplasm)
   Genes: (BT_0122 and BT_3358) or (BT_3358 and BT_3834)

58. 8-methyl-3-oxo-nonanoyl-ACPNADP+ oxidoreductase, EC 1.1.1.100
   H+ + NADPH + 8-methyl-3-oxo-nonanoyl-ACP <-> NADP+ + 8-methyl-3-hydroxy-nonanoyl-ACP  (cytoplasm)
   Genes: BT_0972 or BT_2380

59. 8-methyl-3-hydroxy-nonanoyl-ACP hydro-lyase, EC 4.2.1.61
   8-methyl-3-hydroxy-nonanoyl-ACP -> H2O + 8-methyl-trans-non-2-enoyl-ACP  (cytoplasm)
   Genes: BT_4206

60. 8-methyl-trans-non-2-enoyl-ACPNAD+ oxidoreductase (A-specific), EC 1.3.1.9
   H+ + 8-methyl-trans-non-2-enoyl-ACP + NADH -> 8-methyl-nonanoyl-ACP + NAD+  (cytoplasm)
   Genes: BT_4188

61. 8-methyl-nonanoyl-ACPmalonyl-[acyl-carrier-protein] C-acyltransferase (decarboxylating), EC 2.3.1.41
   H+ + Malonyl-[acyl-carrier protein] + 8-methyl-nonanoyl-ACP -> acyl carrier protein + 10-methyl-3-oxo-undecanoyl-ACP + CO2  (cytoplasm)
   Genes: (BT_0122 and BT_3358) or (BT_3358 and BT_3834)

62. 10-methyl-3-oxo-undecanoyl-ACPNADP+ oxidoreductase, EC 1.1.1.100
   H+ + NADPH + 10-methyl-3-oxo-undecanoyl-ACP <-> NADP+ + 10-methyl-3-hydroxy-undecanoyl-ACP  (cytoplasm)
   Genes: BT_0972 or BT_2380

63. 10-methyl-3-hydroxy-undecanoyl-ACP hydro-lyase, EC 4.2.1.61
   10-methyl-3-hydroxy-undecanoyl-ACP -> H2O + 10-methyl-trans-undec-2-enoyl-ACP  (cytoplasm)
   Genes: BT_4206

64. 10-methyl-trans-undec-2-enoyl-ACPNAD+ oxidoreductase (A-specific), EC 1.3.1.9
   H+ + 10-methyl-trans-undec-2-enoyl-ACP + NADH -> 10-methyl-undecanoyl-ACP + NAD+  (cytoplasm)
   Genes: BT_4188

65. 10-methyl-undecanoyl-ACPmalonyl-[acyl-carrier-protein] C-acyltransferase (decarboxylating), EC 2.3.1.41
   H+ + Malonyl-[acyl-carrier protein] + 10-methyl-undecanoyl-ACP -> acyl carrier protein + 12-methyl-3-oxo-tridecanoyl-ACP + CO2  (cytoplasm)
   Genes: (BT_0122 and BT_3358) or (BT_3358 and BT_3834)

66. 12-methyl-3-oxo-tridecanoyl-ACPNADP+ oxidoreductase, EC 1.1.1.100
   H+ + NADPH + 12-methyl-3-oxo-tridecanoyl-ACP <-> NADP+ + 12-methyl-3-hydroxy-tridecanoyl-ACP  (cytoplasm)
   Genes: BT_0972 or BT_2380

67. 12-methyl-3-hydroxy-tridecanoyl-ACP hydro-lyase, EC 4.2.1.61
   12-methyl-3-hydroxy-tridecanoyl-ACP -> H2O + 12-methyl-trans-tridec-2-enoyl-ACP  (cytoplasm)
   Genes: BT_4206

68. 12-methyl-trans-tridec-2-enoyl-ACPNAD+ oxidoreductase (A-specific), EC 1.3.1.9
   H+ + 12-methyl-trans-tridec-2-enoyl-ACP + NADH -> 12-methyl-tridecanoyl-ACP + NAD+  (cytoplasm)
   Genes: BT_4188

69. 12-methyl-tridecanoyl-ACPmalonyl-[acyl-carrier-protein] C-acyltransferase (decarboxylating), EC 2.3.1.41
   H+ + Malonyl-[acyl-carrier protein] + 12-methyl-tridecanoyl-ACP -> acyl carrier protein + 14-methyl-3-oxo-pentadecanoyl-ACP + CO2  (cytoplasm)
   Genes: (BT_0122 and BT_3358) or (BT_3358 and BT_3834)

70. 14-methyl-3-oxo-pentadecanoyl-ACPNADP+ oxidoreductase, EC 1.1.1.100
   H+ + NADPH + 14-methyl-3-oxo-pentadecanoyl-ACP <-> NADP+ + 14-methyl-3-hydroxy-pentadecanoyl-ACP  (cytoplasm)
   Genes: BT_0972 or BT_2380

71. 14-methyl-3-hydroxy-pentadecanoyl-ACP hydro-lyase, EC 4.2.1.61
   14-methyl-3-hydroxy-pentadecanoyl-ACP -> H2O + 14-methyl-trans-pentadec-2-enoyl-ACP  (cytoplasm)
   Genes: BT_4206

72. 14-methyl-trans-pentadec-2-enoyl-ACPNAD+ oxidoreductase (A-specific), EC 1.3.1.9
   H+ + 14-methyl-trans-pentadec-2-enoyl-ACP + NADH -> NAD+ + 14-methyl-pentadecanoyl-ACP  (cytoplasm)
   Genes: BT_4188

73. 3-methylbutanoyl-ACPmalonyl-[acyl-carrier-protein] C-acyltransferase (decarboxylating), EC 2.3.1.41
   H+ + Malonyl-[acyl-carrier protein] + 3-methylbutanoyl-ACP,isovaleryl-ACP -> acyl carrier protein + 5-methyl-3-oxo-hexanoyl-ACP + CO2  (cytoplasm)
   Genes: (BT_0122 and BT_3358) or (BT_3358 and BT_3834)

74. 5-methyl-3-oxo-hexanoyl-ACPNADP+ oxidoreductase, EC 1.1.1.100
   H+ + NADPH + 5-methyl-3-oxo-hexanoyl-ACP <-> NADP+ + 5-methyl-3-hydroxy-hexanoyl-ACP  (cytoplasm)
   Genes: BT_0972 or BT_2380

75. 5-methyl-3-hydroxy-hexanoyl-ACP hydro-lyase, EC 4.2.1.61
   5-methyl-3-hydroxy-hexanoyl-ACP -> H2O + 5-methyl-trans-hex-2-enoyl-ACP  (cytoplasm)
   Genes: BT_4206

76. 5-methyl-trans-hex-2-enoyl-ACPNAD+ oxidoreductase (A-specific), EC 1.3.1.9
   H+ + 5-methyl-trans-hex-2-enoyl-ACP + NADH -> 5-methyl-hexanoyl-ACP + NAD+  (cytoplasm)
   Genes: BT_4188

77. 5-methyl-hexanoyl-ACPmalonyl-[acyl-carrier-protein] C-acyltransferase (decarboxylating), EC 2.3.1.41
   H+ + Malonyl-[acyl-carrier protein] + 5-methyl-hexanoyl-ACP -> acyl carrier protein + 7-methyl-3-oxo-octanoyl-ACP + CO2  (cytoplasm)
   Genes: (BT_0122 and BT_3358) or (BT_3358 and BT_3834)

78. 7-methyl-3-oxo-octanoyl-ACPNADP+ oxidoreductase, EC 1.1.1.100
   H+ + NADPH + 7-methyl-3-oxo-octanoyl-ACP <-> NADP+ + 7-methyl-3-hydroxy-octanoyl-ACP  (cytoplasm)
   Genes: BT_0972 or BT_2380

79. 7-methyl-3-hydroxy-octanoyl-ACP hydro-lyase, EC 4.2.1.61
   7-methyl-3-hydroxy-octanoyl-ACP -> H2O + 7-methyl-trans-oct-2-enoyl-ACP  (cytoplasm)
   Genes: BT_4206

80. 7-methyl-trans-oct-2-enoyl-ACPNAD+ oxidoreductase (A-specific), EC 1.3.1.9
   H+ + 7-methyl-trans-oct-2-enoyl-ACP + NADH -> 7-methyl-octanoyl-ACP + NAD+  (cytoplasm)
   Genes: BT_4188

81. 7-methyl-octanoyl-ACPmalonyl-[acyl-carrier-protein] C-acyltransferase (decarboxylating), EC 2.3.1.41
   H+ + Malonyl-[acyl-carrier protein] + 7-methyl-octanoyl-ACP -> acyl carrier protein + 9-methyl-3-oxo-decanoyl-ACP + CO2  (cytoplasm)
   Genes: (BT_0122 and BT_3358) or (BT_3358 and BT_3834)

82. 9-methyl-3-oxo-decanoyl-ACPNADP+ oxidoreductase, EC 1.1.1.100
   H+ + NADPH + 9-methyl-3-oxo-decanoyl-ACP <-> NADP+ + 9-methyl-3-hydroxy-decanoyl-ACP  (cytoplasm)
   Genes: BT_0972 or BT_2380

83. 9-methyl-3-hydroxy-decanoyl-ACP hydro-lyase, EC 4.2.1.61
   9-methyl-3-hydroxy-decanoyl-ACP -> H2O + 9-methyl-trans-dec-2-enoyl-ACP  (cytoplasm)
   Genes: BT_4206

84. 9-methyl-trans-dec-2-enoyl-ACPNAD+ oxidoreductase (A-specific), EC 1.3.1.9
   H+ + 9-methyl-trans-dec-2-enoyl-ACP + NADH -> 9-methyl-decanoyl-ACP + NAD+  (cytoplasm)
   Genes: BT_4188

85. 9-methyl-decanoyl-ACPmalonyl-[acyl-carrier-protein] C-acyltransferase (decarboxylating), EC 2.3.1.41
   H+ + Malonyl-[acyl-carrier protein] + 9-methyl-decanoyl-ACP -> acyl carrier protein + 11-methyl-3-oxo-dodecanoyl-ACP + CO2  (cytoplasm)
   Genes: (BT_0122 and BT_3358) or (BT_3358 and BT_3834)

86. 11-methyl-3-oxo-dodecanoyl-ACPNADP+ oxidoreductase, EC 1.1.1.100
   H+ + NADPH + 11-methyl-3-oxo-dodecanoyl-ACP <-> NADP+ + 11-methyl-3-hydroxy-dodecanoyl-ACP  (cytoplasm)
   Genes: BT_0972 or BT_2380

87. 11-methyl-3-hydroxy-dodecanoyl-ACP hydro-lyase, EC 4.2.1.61
   11-methyl-3-hydroxy-dodecanoyl-ACP -> H2O + 11-methyl-trans-dodec-2-enoyl-ACP  (cytoplasm)
   Genes: BT_4206

88. 11-methyl-trans-dodec-2-enoyl-ACPNAD+ oxidoreductase (A-specific), EC 1.3.1.9
   H+ + 11-methyl-trans-dodec-2-enoyl-ACP + NADH -> 11-methyl-dodecanoyl-ACP + NAD+  (cytoplasm)
   Genes: BT_4188

89. 11-methyl-dodecanoyl-ACPmalonyl-[acyl-carrier-protein] C-acyltransferase (decarboxylating), EC 2.3.1.41
   H+ + Malonyl-[acyl-carrier protein] + 11-methyl-dodecanoyl-ACP -> acyl carrier protein + 13-methyl-3-oxo-tetra-decanoyl-ACP + CO2  (cytoplasm)
   Genes: (BT_0122 and BT_3358) or (BT_3358 and BT_3834)

90. 13-methyl-3-oxo-tetra-decanoyl-ACPNADP+ oxidoreductase, EC 1.1.1.100
   H+ + NADPH + 13-methyl-3-oxo-tetra-decanoyl-ACP <-> NADP+ + 13-methyl-3-hydroxy-tetra-decanoyl-ACP  (cytoplasm)
   Genes: BT_0972 or BT_2380

91. 13-methyl-3-hydroxy-tetra-decanoyl-ACP hydro-lyase, EC 4.2.1.61
   13-methyl-3-hydroxy-tetra-decanoyl-ACP -> H2O + 13-methyl-trans-tetra-dec-2-enoyl-ACP  (cytoplasm)
   Genes: BT_4206

92. 13-methyl-trans-tetra-dec-2-enoyl-ACPNAD+ oxidoreductase (A-specific), EC 1.3.1.9
   H+ + 13-methyl-trans-tetra-dec-2-enoyl-ACP + NADH -> 13-methyl-tetra-decanoyl-ACP + NAD+  (cytoplasm)
   Genes: BT_4188

93. 13-methyl-tetra-decanoyl-ACPmalonyl-[acyl-carrier-protein] C-acyltransferase (decarboxylating), EC 2.3.1.41
   H+ + Malonyl-[acyl-carrier protein] + 13-methyl-tetra-decanoyl-ACP -> acyl carrier protein + 15-methyl-3-oxo-hexa-decanoyl-ACP + CO2  (cytoplasm)
   Genes: (BT_0122 and BT_3358) or (BT_3358 and BT_3834)

94. 15-methyl-3-oxo-hexa-decanoyl-ACPNADP+ oxidoreductase, EC 1.1.1.100
   H+ + NADPH + 15-methyl-3-oxo-hexa-decanoyl-ACP <-> NADP+ + 15-methyl-3-hydroxy-hexa-decanoyl-ACP  (cytoplasm)
   Genes: BT_0972 or BT_2380

95. 15-methyl-3-hydroxy-hexa-decanoyl-ACP hydro-lyase, EC 4.2.1.61
   15-methyl-3-hydroxy-hexa-decanoyl-ACP -> H2O + 15-methyl-trans-hexa-dec-2-enoyl-ACP  (cytoplasm)
   Genes: BT_4206

96. 15-methyl-trans-hexa-dec-2-enoyl-ACPNAD+ oxidoreductase (A-specific), EC 1.3.1.9
   H+ + 15-methyl-trans-hexa-dec-2-enoyl-ACP + NADH -> NAD+ + 15-methyl-hexa-decanoyl-ACP  (cytoplasm)
   Genes: BT_4188

97. 4-methyl-3-oxo-hexanoyl-ACPmalonyl-[acyl-carrier-protein] C-acyltransferase (decarboxylating), EC 2.3.1.41
   H+ + 2-methylbutanoyl-ACP,2-methylbutyryl-ACP + Malonyl-[acyl-carrier protein] -> acyl carrier protein + 4-methyl-3-oxo-hexanoyl-ACP + CO2  (cytoplasm)
   Genes: (BT_0122 and BT_3358) or (BT_3358 and BT_3834)

98. 4-methyl-3-oxo-hexanoyl-ACPNADP+ oxidoreductase, EC 1.1.1.100
   H+ + NADPH + 4-methyl-3-oxo-hexanoyl-ACP <-> NADP+ + 4-methyl-3-hydroxy-hexanoyl-ACP  (cytoplasm)
   Genes: BT_0972 or BT_2380

99. 4-methyl-3-hydroxy-hexanoyl-ACP hydro-lyase, EC 4.2.1.61
   4-methyl-3-hydroxy-hexanoyl-ACP -> H2O + 4-methyl-trans-hex-2-enoyl-ACP  (cytoplasm)
   Genes: BT_4206

100. 4-methyl-trans-hex-2-enoyl-ACPNAD+ oxidoreductase (A-specific), EC 1.3.1.9
   H+ + 4-methyl-trans-hex-2-enoyl-ACP + NADH -> 4-methyl-hexanoyl-ACP + NAD+  (cytoplasm)
   Genes: BT_4188

101. 4-methyl-hexanoyl-ACPmalonyl-[acyl-carrier-protein] C-acyltransferase (decarboxylating), EC 2.3.1.41
   H+ + Malonyl-[acyl-carrier protein] + 4-methyl-hexanoyl-ACP -> acyl carrier protein + 6-methyl-3-oxo-octanoyl-ACP + CO2  (cytoplasm)
   Genes: (BT_0122 and BT_3358) or (BT_3358 and BT_3834)

102. 6-methyl-3-oxo-octanoyl-ACPNADP+ oxidoreductase, EC 1.1.1.100
   H+ + NADPH + 6-methyl-3-oxo-octanoyl-ACP <-> NADP+ + 6-methyl-3-hydroxy-octanoyl-ACP  (cytoplasm)
   Genes: BT_0972 or BT_2380

103. 6-methyl-3-hydroxy-octanoyl-ACP hydro-lyase, EC 4.2.1.61
   6-methyl-3-hydroxy-octanoyl-ACP -> H2O + 6-methyl-trans-oct-2-enoyl-ACP  (cytoplasm)
   Genes: BT_4206

104. 6-methyl-trans-oct-2-enoyl-ACPNAD+ oxidoreductase (A-specific), EC 1.3.1.9
   H+ + 6-methyl-trans-oct-2-enoyl-ACP + NADH -> 6-methyl-octanoyl-ACP + NAD+  (cytoplasm)
   Genes: BT_4188

105. 6-methyl-octanoyl-ACPmalonyl-[acyl-carrier-protein] C-acyltransferase (decarboxylating), EC 2.3.1.41
   H+ + Malonyl-[acyl-carrier protein] + 6-methyl-octanoyl-ACP -> acyl carrier protein + 8-methyl-3-oxo-decanoyl-ACP + CO2  (cytoplasm)
   Genes: (BT_0122 and BT_3358) or (BT_3358 and BT_3834)

106. 8-methyl-3-oxo-decanoyl-ACPNADP+ oxidoreductase, EC 1.1.1.100
   H+ + NADPH + 8-methyl-3-oxo-decanoyl-ACP <-> NADP+ + 8-methyl-3-hydroxy-decanoyl-ACP  (cytoplasm)
   Genes: BT_0972 or BT_2380

107. 8-methyl-3-hydroxy-decanoyl-ACP hydro-lyase, EC 4.2.1.61
   8-methyl-3-hydroxy-decanoyl-ACP -> H2O + 8-methyl-trans-dec-2-enoyl-ACP  (cytoplasm)
   Genes: BT_4206

108. 8-methyl-trans-dec-2-enoyl-ACPNAD+ oxidoreductase (A-specific), EC 1.3.1.9
   H+ + 8-methyl-trans-dec-2-enoyl-ACP + NADH -> 8-methyl-decanoyl-ACP + NAD+  (cytoplasm)
   Genes: BT_4188

109. 8-methyl-decanoyl-ACPmalonyl-[acyl-carrier-protein] C-acyltransferase (decarboxylating), EC 2.3.1.41
   H+ + Malonyl-[acyl-carrier protein] + 8-methyl-decanoyl-ACP -> acyl carrier protein + 10-methyl-3-oxo-dodecanoyl-ACP + CO2  (cytoplasm)
   Genes: (BT_0122 and BT_3358) or (BT_3358 and BT_3834)

110. 10-methyl-3-oxo-dodecanoyl-ACPNADP+ oxidoreductase, EC 1.1.1.100
   H+ + NADPH + 10-methyl-3-oxo-dodecanoyl-ACP <-> NADP+ + 10-methyl-3-hydroxy-dodecanoyl-ACP  (cytoplasm)
   Genes: BT_0972 or BT_2380

111. 10-methyl-3-hydroxy-dodecanoyl-ACP hydro-lyase, EC 4.2.1.61
   10-methyl-3-hydroxy-dodecanoyl-ACP -> H2O + 10-methyl-trans-dodec-2-enoyl-ACP  (cytoplasm)
   Genes: BT_4206

112. 10-methyl-trans-dodec-2-enoyl-ACPNAD+ oxidoreductase (A-specific), EC 1.3.1.9
   H+ + 10-methyl-trans-dodec-2-enoyl-ACP + NADH -> 10-methyl-dodecanoyl-ACP + NAD+  (cytoplasm)
   Genes: BT_4188

113. 10-methyl-dodecanoyl-ACPmalonyl-[acyl-carrier-protein] C-acyltransferase (decarboxylating), EC 2.3.1.41
   H+ + Malonyl-[acyl-carrier protein] + 10-methyl-dodecanoyl-ACP -> acyl carrier protein + 12-methyl-3-oxo-tetra-decanoyl-ACP + CO2  (cytoplasm)
   Genes: (BT_0122 and BT_3358) or (BT_3358 and BT_3834)

114. 12-methyl-3-oxo-tetra-decanoyl-ACPNADP+ oxidoreductase, EC 1.1.1.100
   H+ + NADPH + 12-methyl-3-oxo-tetra-decanoyl-ACP <-> NADP+ + 12-methyl-3-hydroxy-tetra-decanoyl-ACP  (cytoplasm)
   Genes: BT_0972 or BT_2380

115. 12-methyl-3-hydroxy-tetra-decanoyl-ACP hydro-lyase, EC 4.2.1.61
   12-methyl-3-hydroxy-tetra-decanoyl-ACP -> H2O + 12-methyl-trans-tetra-dec-2-enoyl-ACP  (cytoplasm)
   Genes: BT_4206

116. 12-methyl-trans-tetra-dec-2-enoyl-ACPNAD+ oxidoreductase (A-specific), EC 1.3.1.9
   H+ + 12-methyl-trans-tetra-dec-2-enoyl-ACP + NADH -> 12-methyl-tetra-decanoyl-ACP + NAD+  (cytoplasm)
   Genes: BT_4188

117. 12-methyl-tetra-decanoyl-ACPmalonyl-[acyl-carrier-protein] C-acyltransferase (decarboxylating), EC 2.3.1.41
   H+ + Malonyl-[acyl-carrier protein] + 12-methyl-tetra-decanoyl-ACP -> acyl carrier protein + 14-methyl-3-oxo-hexa-decanoyl-ACP + CO2  (cytoplasm)
   Genes: (BT_0122 and BT_3358) or (BT_3358 and BT_3834)

118. 14-methyl-3-oxo-hexa-decanoyl-ACPNADP+ oxidoreductase, EC 1.1.1.100
   H+ + NADPH + 14-methyl-3-oxo-hexa-decanoyl-ACP <-> NADP+ + 14-methyl-3-hydroxy-hexa-decanoyl-ACP  (cytoplasm)
   Genes: BT_0972 or BT_2380

119. 14-methyl-3-hydroxy-hexa-decanoyl-ACP hydro-lyase, EC 4.2.1.61
   14-methyl-3-hydroxy-hexa-decanoyl-ACP -> H2O + 14-methyl-trans-hexa-dec-2-enoyl-ACP  (cytoplasm)
   Genes: BT_4206

120. 14-methyl-trans-hexa-dec-2-enoyl-ACPNAD+ oxidoreductase (A-specific), EC 1.3.1.9
   H+ + 14-methyl-trans-hexa-dec-2-enoyl-ACP + NADH -> NAD+ + 14-methyl-hexa-decanoyl-ACP  (cytoplasm)
   Genes: BT_4188

121. D-alanine--D-alanine ligase, EC 6.3.2.4
   ATP(4-) + 2 D-Alanine -> H+ + phosphate + ADP + D-Alanyl-D-alanine  (cytoplasm)
   Genes: BT_3713

122. UDP-N-acetylmuramoyl-L-alanyl-D-glutamyl-meso-2,6-diaminopimeloyl-D-alanyl-D-alanine synthetase, EC 6.3.2.15
   ATP(4-) + D-Alanyl-D-alanine + UDP-N-acetylmuramoyl-L-alanyl-D-gamma-glutamyl-meso-2,6-diaminopimelate -> H+ + phosphate + ADP + UDP-N-acetylmuramoyl-L-alanyl-D-glutamyl-meso-2,6-diaminopimeloyl-D-alanyl-D-alanine  (cytoplasm)
   Genes: BT_3644 or BT_4101

123. phospho-N-acetylmuramoyl-pentapeptide-transferase (meso-2,6-diaminopimelate), EC 2.7.8.13
   Undecaprenyl phosphate + UDP-N-acetylmuramoyl-L-alanyl-D-glutamyl-meso-2,6-diaminopimeloyl-D-alanyl-D-alanine -> UMP + Undecaprenyl-diphospho-N-acetylmuramoyl-L-alanyl-D-glutamyl-meso-2,6-diaminopimeloyl-D-alanyl-D-alanine  (cytoplasm)
   Genes: BT_3451

124. UDP-N-acetylglucosamine-N-acetylmuramyl-(pentapeptide)pyrophosphoryl-undecaprenol N-acetylglucosamine transferase, EC 2.4.1.227
   UDP-N-acetyl-D-glucosamine + Undecaprenyl-diphospho-N-acetylmuramoyl-L-alanyl-D-glutamyl-meso-2,6-diaminopimeloyl-D-alanyl-D-alanine -> H+ + UDP + Undecaprenyl-diphospho-N-acetylmuramoyl-(N-acetylglucosamine)-L-ala-D-glu-meso-2,6-diaminopimeloyl-D-ala-D-ala  (cytoplasm)
   Genes: BT_3448

125. Peptidoglycan subunit synthesis
   Undecaprenyl-diphospho-N-acetylmuramoyl-(N-acetylglucosamine)-L-ala-D-glu-meso-2,6-diaminopimeloyl-D-ala-D-ala -> H+ + Peptidoglycan subunit of Escherichia coli + Undecaprenyl diphosphate  (cytoplasm)
   Genes: BT_3453 or BT_0943 or BT_0162 or BT_2501

126. undecaprenyl-diphosphatase, EC 3.6.1.27
   H2O + Undecaprenyl diphosphate -> H+ + phosphate + Undecaprenyl phosphate  (cytoplasm)
   Genes: BT_3212

127. UDP-N-acetylglucosamine:undecaprenylphosphate N-acetylglucosamine -1-phosphate transferase
   UDP-N-acetyl-D-glucosamine + Undecaprenyl phosphate -> UMP + Undecaprenyl diphospho N-acetyl-glucosamine  (cytoplasm)
   Genes: BT_1339 or BT_2888

128. phospho-N-acetylmuramoyl-pentapeptide-transferase (gamma-glutamate), EC 2.7.8.13
   Undecaprenyl phosphate + UDP-N-acetylmuramoyl-L-alanyl-gamma-D-glutamyl-L-lysyl-D-alanyl-D-alanine -> UMP + Undecaprenyl-diphospho-N-acetylmuramoyl-L-alanyl-gamma-D-glutamyl-L-lysyl-D-alanyl-D-alanine  (cytoplasm)
   Genes: BT_3451

129. UDP-N-acetylglucosamine-N-acetylmuramyl-(pentapeptide)pyrophosphoryl-undecaprenol N-acetylglucosamine transferase, EC 2.4.1.227
   UDP-N-acetyl-D-glucosamine + Undecaprenyl-diphospho-N-acetylmuramoyl-L-alanyl-gamma-D-glutamyl-L-lysyl-D-alanyl-D-alanine -> H+ + UDP + Undecaprenyl-diphospho-N-acetylmuramoyl-(N-acetylglucosamine)-L-alanyl-gamma-D-glutamyl-L-lysyl-D-alanyl-D-alanine  (cytoplasm)
   Genes: BT_3448

130. N-acetylmuramoyl-L-alanine amidase, EC 3.5.1.28
   H2O + N-Acetyl-D-muramoyl-L-alanine -> L-Alanine + N-Acetyl-D-muramoate  (cytoplasm)
   Genes: BT_1991 or BT_2027 or BT_2141 or BT_3200 or BT_4736 or BT_0706 or BT_1168 or BT_1519 or BT_1641 or BT_1706 or BT_4031

131. UDP-N-acetylmuramoyl-L-alanine synthetase, EC 6.3.2.8
   L-Alanine + ATP(4-) + UDP-N-acetylmuramate -> H+ + phosphate + ADP + UDP-N-acetylmuramoyl-L-alanine  (cytoplasm)
   Genes: BT_3447

132. UDP-N-acetylmuramoyl-L-alanyl-D-glutamate synthetase, EC 6.3.2.9
   ATP(4-) + D-Glutamate + UDP-N-acetylmuramoyl-L-alanine -> H+ + phosphate + ADP + UDP-N-acetylmuramoyl-L-alanyl-D-glutamate  (cytoplasm)
   Genes: BT_3450

133. UDP-N-acetylmuramoyl-L-alanyl-D-glutamyl-meso-2,6-diaminopimelate synthetase, EC 6.3.2.13
   ATP(4-) + meso-2,6-Diaminoheptanedioate + UDP-N-acetylmuramoyl-L-alanyl-D-glutamate -> H+ + phosphate + ADP + UDP-N-acetylmuramoyl-L-alanyl-D-gamma-glutamyl-meso-2,6-diaminopimelate  (cytoplasm)
   Genes: BT_3452

134. glucosamine-1-phosphate N-acetyltransferase, EC 2.3.1.157
   Acetyl-CoA + D-Glucosamine 1-phosphate -> H+ + CoA + N-Acetyl-D-glucosamine 1-phosphate  (cytoplasm)

135. UTP-glucose-1-phosphate uridylyltransferase (irreversible), EC 2.7.7.9
   H+ + UTP + D-Glucose 1-phosphate -> Diphosphate + UDPglucose  (cytoplasm)

136. glutamate racemase, EC 5.1.1.3
   D-Glutamate <-> L-Glutamate  (cytoplasm)
   Genes: BT_3722

137. phosphoglucosamine mutase, EC 5.4.2.10
   D-Glucosamine 1-phosphate <-> D-Glucosamine 6-phosphate  (cytoplasm)
   Genes: BT_3950

138. UDP-N-acetylenolpyruvoylglucosamine reductase, EC 1.1.1.158
   H+ + NADPH + UDP-N-acetyl-3-O-(1-carboxyvinyl)-D-glucosamine -> NADP+ + UDP-N-acetylmuramate  (cytoplasm)
   Genes: BT_1368